A KEGG organism pathway
Organism: Salmonella enterica subsp. enterica serovar Dublin (Prokaryotes > Bacteria > Enterobacteria > Salmonella)
Derived from the reference map by orthology, which does not show that the pathway is active here.

## Genes
  SeD_A1167: inositol phosphate phosphatase SopB [K13085; EC 3.1.3.78]
  SeD_A3192: invasin A [K13284]
  SeD_A3195: invasin B [K13285]
  SeD_A2885: adhesin/invasin [K13735]
  SeD_A3188: secreted effector protein SptP [K13740]
  SeD_A1429: guanine nucleotide exchange factor SopE [K13741]
  SeD_A1457: guanine nucleotide exchange factor SopE [K13741]

Name of this pathway: Bacterial invasion of epithelial cells - Salmonella enterica subsp. enterica serovar Dublin
KEGG pathway sed05100
Class: Human Diseases > Infectious disease: bacterial
